Pathway: Nucleotide excision repair - Streptomyces sp. HP-A2021
KEGG pathway sthp03420
Organism: Streptomyces sp. HP-A2021 (Prokaryotes > Bacteria > Actinomycetota > Streptomyces)
The steps and any description are KEGG's general ones. This genome's genes are matched to them by orthology.
Only part of this genome's gene assignments is listed here.
Class: Genetic Information Processing > Replication and repair

## Genes
ligA (MQE23_13805): DNA ligase (NAD+) [K01972; EC 6.5.1.2]
polA (MQE23_33125): DNA polymerase I [K02335; EC 2.7.7.7]
pcrA (MQE23_17395): DNA helicase PcrA [K03657; EC 5.6.2.4]
uvrB (MQE23_33395): excinuclease ABC subunit B [K03702]
